Pentose phosphate pathway in Kluyvera ascorbata ATCC 33433
Subsystem of Kluyvera_ascorbata_ATCC_33433 (opencobra/cobratoolbox), a genome-scale metabolic model of Kluyvera ascorbata ATCC 33433. It holds 26 reactions and 29 genes.

1. 5-dehydro-D-gluconate reductase, EC 1.1.1, 1.1.1.69
   proton + Nicotinamide adenine dinucleotide phosphate - reduced + 5-Dehydro-D-gluconate ⇌ Nicotinamide adenine dinucleotide phosphate + D-gluconate  (cytosol)
   Genes: g.241367.CDS.3123

2. gluconokinase, EC 2.7.1.12
   D-gluconate + ATP → proton + ADP + 6-Phospho-D-gluconate  (cytosol)
   Genes: (g.241367.CDS.3197 or g.241367.CDS.3150 or g.241367.CDS.933) or (g.241367.CDS.933 or g.241367.CDS.3150 or g.241367.CDS.3197)

3. 6-phosphogluconate dehydratase, EC 4.2.1.12
   6-Phospho-D-gluconate → Water + 2-Dehydro-3-deoxy-D-gluconate 6-phosphate  (cytosol)
   Genes: g.241367.CDS.277

4. 2-dehydro-3-deoxy-D-gluconate-6-phosphate
   2-Dehydro-3-deoxy-D-gluconate 6-phosphate ⇌ pyruvate + Glyceraldehyde 3-phosphate  (cytosol)
   Genes: g.241367.CDS.875 and g.241367.CDS.875

5. 2-Deoxy-D-ribose-5-phosphate acetaldehyde-lyase
   2-deoxy-D-ribose 5-phosphate(2-) ⇌ acetaldehyde + Glyceraldehyde 3-phosphate  (cytosol)
   Genes: g.241367.CDS.2373

6. transaldolase, EC 2.2.1.2
   Glyceraldehyde 3-phosphate + Sedoheptulose 7-phosphate ⇌ D-Fructose 6-phosphate + D-Erythrose 4-phosphate  (cytosol)
   Genes: g.241367.CDS.888 or g.241367.CDS.3591 or g.241367.CDS.2547

7. Sedoheptulose 1,7-bisphosphate D-glyceraldehyde-3-phosphate-lyase, EC 4.1.2, 4.1.2.13
   Sedoheptulose 1,7-bisphosphate ⇌ Dihydroxyacetone phosphate + D-Erythrose 4-phosphate  (cytosol)
   Genes: g.241367.CDS.3634 or g.241367.CDS.2810

8. transketolase, EC 2.2.1.1
   D-Erythrose 4-phosphate + D-xylulose 5-phosphate(2-) ⇌ D-Fructose 6-phosphate + Glyceraldehyde 3-phosphate  (cytosol)
   Genes: g.241367.CDS.3729 or g.241367.CDS.3719

9. transketolase, EC 2.2.1.1
   alpha-D-Ribose 5-phosphate + D-xylulose 5-phosphate(2-) ⇌ Glyceraldehyde 3-phosphate + Sedoheptulose 7-phosphate  (cytosol)
   Genes: g.241367.CDS.3729 or g.241367.CDS.3719

10. ATPSedoheptulose 7-phosphate 1-phosphotransferase, EC 2.7.1, 2.7.1.11
   ATP + Sedoheptulose 7-phosphate → proton + ADP + Sedoheptulose 1,7-bisphosphate  (cytosol)
   Genes: g.241367.CDS.46

11. phosphogluconate dehydrogenase, EC 1.1.1.351, 1.1.1.44
   Nicotinamide adenine dinucleotide phosphate + 6-Phospho-D-gluconate → Nicotinamide adenine dinucleotide phosphate - reduced + carbon dioxide + D-ribulose 5-phosphate(2-)  (cytosol)
   Genes: g.241367.CDS.4238

12. ribulose 5-phosphate 3-epimerase, EC 5.1.3.1
   D-ribulose 5-phosphate(2-) ⇌ D-xylulose 5-phosphate(2-)  (cytosol)
   Genes: g.241367.CDS.799 or g.241367.CDS.920 or g.241367.CDS.2071

13. ribose-5-phosphate isomerase, EC 5.3.1.6
   alpha-D-Ribose 5-phosphate ⇌ D-ribulose 5-phosphate(2-)  (cytosol)
   Genes: g.241367.CDS.3087

14. phosphogluconate dehydrogenase, NAD-dependent
   Nicotinamide adenine dinucleotide + 6-Phospho-D-gluconate → Nicotinamide adenine dinucleotide - reduced + carbon dioxide + D-ribulose 5-phosphate(2-)  (cytosol)
   Genes: g.241367.CDS.4238

15. Deoxyribokinase, EC 2.7.1.15
   ATP + 2-deoxy-D-ribose → proton + ADP + 2-deoxy-D-ribose 5-phosphate(2-)  (cytosol)
   Genes: g.241367.CDS.1648

16. 2-Deoxy-D-ribose 1-phosphate 1,5-phosphomutase Pentose phosphate pathway EC:5.4.2.7
   2-Deoxy-D-ribose 1-phosphate ⇌ 2-deoxy-D-ribose 5-phosphate(2-)  (cytosol)
   Genes: g.241367.CDS.2604

17. beta-D-Glucose-6-phosphateNADP+ 1-oxoreductase, EC 1.1.1.363, 1.1.1.49
   Nicotinamide adenine dinucleotide phosphate + beta-D-glucose 6-phosphate ⇌ proton + Nicotinamide adenine dinucleotide phosphate - reduced + 6-phospho-D-glucono-1,5-lactone  (cytosol)
   Genes: g.241367.CDS.170

18. glucose 6-phosphate dehydrogenase, EC 1.1.1.363, 1.1.1.49
   Nicotinamide adenine dinucleotide phosphate + D-Glucose 6-phosphate ⇌ proton + Nicotinamide adenine dinucleotide phosphate - reduced + 6-phospho-D-glucono-1,5-lactone  (cytosol)
   Genes: g.241367.CDS.170

19. 6-phosphogluconolactonase, EC 3.1.1.31
   Water + 6-phospho-D-glucono-1,5-lactone → proton + 6-Phospho-D-gluconate  (cytosol)
   Genes: g.241367.CDS.185

20. Glucose dehydrogenase (ubiquinone-8 as acceptor)
   Ubiquinone-8 [cytosol] + D-glucose [extracellular space] + Water [extracellular space] → proton [extracellular space] + Ubiquinol-8 [cytosol] + D-gluconate [extracellular space]
   Genes: g.241367.CDS.704

21. phosphopentomutase, EC 5.4.2, 5.4.2.2, 5.4.2.7
   alpha-D-Ribose 1-phosphate ⇌ alpha-D-Ribose 5-phosphate  (cytosol)
   Genes: g.241367.CDS.2604

22. phosphoribosylpyrophosphate synthetase, EC 2.7.6.1
   ATP + alpha-D-Ribose 5-phosphate ⇌ proton + AMP + 5-Phospho-alpha-D-ribose 1-diphosphate  (cytosol)
   Genes: g.241367.CDS.460

23. ribokinase, EC 2.7.1.15
   ATP + D-ribose → proton + ADP + alpha-D-Ribose 5-phosphate  (cytosol)
   Genes: g.241367.CDS.1648

24. D-ribulokinase
   ATP + D-ribulose → proton + D-ribulose 5-phosphate(2-) + ADP  (cytosol)
   Genes: g.241367.CDS.3443 or g.241367.CDS.2541

25. L-ribulokinase (L-ribulose), EC 2.7.1.16
   ATP + L-Ribulose → proton + ADP + L-Ribulose 5-phosphate  (cytosol)
   Genes: g.241367.CDS.3443

26. xylulokinase, EC 2.7.1.17
   ATP + D-xylulose → proton + ADP + D-xylulose 5-phosphate(2-)  (cytosol)
   Genes: g.241367.CDS.1130

Genes: g.241367.CDS.3123, g.241367.CDS.1648, g.241367.CDS.2373, g.241367.CDS.875, g.241367.CDS.277, g.241367.CDS.3634, g.241367.CDS.2810, g.241367.CDS.170, g.241367.CDS.704, g.241367.CDS.4238, g.241367.CDS.3197, g.241367.CDS.3150, g.241367.CDS.933, g.241367.CDS.46, g.241367.CDS.185, g.241367.CDS.2604, g.241367.CDS.460, g.241367.CDS.3443, g.241367.CDS.2541, g.241367.CDS.799, g.241367.CDS.920, g.241367.CDS.2071, g.241367.CDS.3087, g.241367.CDS.888, g.241367.CDS.3591, g.241367.CDS.2547, g.241367.CDS.3729, g.241367.CDS.3719, g.241367.CDS.1130